AGORA2 Cronobacter sakazakii 2151: Pentose phosphate pathway
Organism: Cronobacter sakazakii 2151
25 reactions and 41 genes.

reaction | equation | compartment | EC | gene rule | PMID
Deoxyribokinase | ATP + 2-deoxy-D-ribose -> 2-deoxy-D-ribose 5-phosphate(2-) + ADP + H+ | cytosol | 2.7.1.15 | WP_004386190.1 or UOI_RS0102305 or WP_004387701.1 | -
2-Deoxy-D-ribose-5-phosphate acetaldehyde-lyase | 2-deoxy-D-ribose 5-phosphate(2-) <-> Acetaldehyde + Glyceraldehyde 3-phosphate | cytosol | 4.1.2.4 | UOI_RS0105250 | -
Transaldolase | Glyceraldehyde 3-phosphate + Sedoheptulose 7-phosphate <-> D-Erythrose 4-phosphate + D-Fructose 6-phosphate | cytosol | 2.2.1.2 | 1159489.3.1069_41.peg or 1159489.3.3263_41.peg | -
Sedoheptulose 1,7-bisphosphate D-glyceraldehyde-3-phosphate-lyase | Sedoheptulose 1,7-bisphosphate <-> Dihydroxyacetone phosphate + D-Erythrose 4-phosphate | cytosol | 4.1.2.13 | UOI_RS0118100 or UOI_RS0114820 | -
Transketolase | D-Erythrose 4-phosphate + D-xylulose 5-phosphate(2-) <-> D-Fructose 6-phosphate + Glyceraldehyde 3-phosphate | cytosol | 2.2.1.1 | 1159489.3.2842_43.peg or 1159489.3.2843_44.peg or 1159489.3.3264_42.peg or 1159489.3.3637_42.peg | -
D-xylulose-5-phosphate:thiamin diphosphate glycolaldehydetransferase | H+ + Thiamine diphosphate + D-xylulose 5-phosphate(2-) <-> alpha,beta-Dihydroxyethyl-ThDP + Glyceraldehyde 3-phosphate | cytosol | - | WP_004387749.1 | -
Transketolase | alpha-D-Ribose 5-phosphate + D-xylulose 5-phosphate(2-) <-> Glyceraldehyde 3-phosphate + Sedoheptulose 7-phosphate | cytosol | 2.2.1.1 | 1159489.3.2842_43.peg or 1159489.3.2843_44.peg or 1159489.3.3264_42.peg or 1159489.3.3637_42.peg | -
ATPSedoheptulose 7-phosphate 1-phosphotransferase | ATP + Sedoheptulose 7-phosphate -> ADP + H+ + Sedoheptulose 1,7-bisphosphate | cytosol | 2.7.1.11 | UOI_RS0101855 | -
2-Deoxy-D-Ribose 1-Phosphate 1, 5-Phosphomutase Ec:5.4.2.7 | 2-Deoxy-D-ribose 1-phosphate <-> 2-deoxy-D-ribose 5-phosphate(2-) | cytosol | 5.4.2.7 | (deoB [WP_007847056.1] or UOI_RS0105260) or UOI_RS0119255 | -
glucose 6-phosphate dehydrogenase | D-Glucose 6-phosphate + NADP+ -> 6-phospho-D-glucono-1,5-lactone + H+ + NADPH | cytosol | - | UOI_RS0113685 or WP_004384833.1 | -
6-Phosphogluconolactonase | 6-phospho-D-glucono-1,5-lactone + H2O -> 6-Phospho-D-gluconate + H+ | cytosol | 3.1.1.31 | 1159489.3.1687_32.peg | -
6-phosphogluconate dehydratase | 6-Phospho-D-gluconate -> 2-Dehydro-3-deoxy-D-gluconate 6-phosphate + H2O | cytosol | 4.2.1.12 | 1159489.3.2756_2.peg | -
2-dehydro-3-deoxy-phosphogluconate aldolase | 2-Dehydro-3-deoxy-D-gluconate 6-phosphate -> Glyceraldehyde 3-phosphate + Pyruvate | cytosol | 4.1.2.14 | - | -
Phosphogluconate Dehydrogenase | 6-Phospho-D-gluconate + NADP+ -> CO2 + NADPH + D-ribulose 5-phosphate(2-) | cytosol | 1.1.1.351, 1.1.1.44 | 1159489.3.2934_18.peg | -
Ribulose 5-Phosphate 3-Epimerase | D-ribulose 5-phosphate(2-) <-> D-xylulose 5-phosphate(2-) | cytosol | 5.1.3.1 | (UOI_RS0100940 or WP_038876346.1) or (UOI_RS20925 or WP_015386517.1) | -
Ribose-5-Phosphate Isomerase | alpha-D-Ribose 5-phosphate <-> D-ribulose 5-phosphate(2-) | cytosol | 5.3.1.6 | 1159489.3.3628_39.peg | -
Glucose dehydrogenase (ubiquinone-8 as acceptor), periplasmatic | D-glucose [periplasm] + H2O [periplasm] + Ubiquinone-8 [cytosol] -> D-gluconate [periplasm] + H+ [periplasm] + Ubiquinol-8 [cytosol] | several | - | - | -
gluconokinase | ATP + D-gluconate -> 6-Phospho-D-gluconate + ADP + H+ | cytosol | 2.7.1.12 | (UOI_RS0101190 or WP_004388013.1) or (WP_004388013.1 or UOI_RS0101190) | -
ATP:Sedoheptulose 1-Phosphotransferase | Sedoheptulose + ATP <-> Sedoheptulose 1-phosphate + ADP + H+ | cytosol | 2.7.1.3 | UOI_RS0103750 | -
Phosphopentomutase | alpha-D-Ribose 1-phosphate <-> alpha-D-Ribose 5-phosphate | cytosol | 5.4.2.-, 5.4.2.2, 5.4.2.7 | (deoB [WP_007847056.1] or UOI_RS0105260) or (WP_015386683.1 or UOI_RS0112675) or UOI_RS0119255 | -
Phosphoribosylpyrophosphate Synthetase | ATP + alpha-D-Ribose 5-phosphate <-> AMP + H+ + 5-Phospho-alpha-D-ribose 1-diphosphate | cytosol | 2.7.6.1 | (UOI_RS0113230 or WP_012124532.1 or UOI_RS0100820) or relA [WP_004386865.1] | -
Ribokinase | ATP + D-ribose -> ADP + H+ + alpha-D-Ribose 5-phosphate | cytosol | 2.7.1.15 | WP_004387701.1 or WP_004386190.1 or UOI_RS0102305 | -
D-Ribulokinase | ATP + D-ribulose -> ADP + H+ + D-ribulose 5-phosphate(2-) | cytosol | 2.7.1.47 | (WP_004386429.1 or UOI_RS0105685) or (UOI_RS0114830 or WP_004386505.1) | -
L-ribulokinase (L-ribulose) | ATP + L-Ribulose -> ADP + H+ + L-Ribulose 5-phosphate | cytosol | 2.7.1.16 | WP_004386429.1 or UOI_RS0105685 | -
Xylulokinase | ATP + D-xylulose -> ADP + H+ + D-xylulose 5-phosphate(2-) | cytosol | 2.7.1.17 | UOI_RS0101705 | -